Cardiolipin Biosynthesis CL(10:0/14:0/14:1(9Z)/24:0) (SMP0003247, PW004045)

Organism: Saccharomyces cerevisiae
Category: Metabolite Pathway / Metabolic

Description:
The biosynthesis of cardiolipin (CL) begins in the endoplasmic reticulum. Glycerone phosphate interacts with an NADPH resulting in the release of NADP and glycerol 3-phosphate. Glycerol 3-phosphate reacts with glycerol-3-phosphate O-acyltransferase resulting in the release of 1-acyl-sn-glycerol 3-phosphate (lysophosphatidic acid or LysoPA). The resulting compound reacts with an acyl-CoA via lysophosphatidate acyltransferase, resulting in the release of a phosphatidic acid (PA or 1,2-diacyl-sn-glycerol 3-phosphate). Phosphatidic acid is transported to the mitochondrial outer membrane. Once in, it gets transported into the mitochondrial inner membrane. The phosphatidic acid reacts with cytidine triphosphate through a phosphatidate cytidyltransferase resulting in the release of a CDP-diacylglycerol (CDP-DG). The resulting compound reacts with a glycerol 3-phosphate through a CDP-diacylglycerol-glycerol-3-phosphate 3-phosphatidyltransferase resulting in the release of cytidine monophosphate and phosphatidylglycerophosphate (PGP). PGP reacts with phosphatidylglycerophosphatase GEP4 resulting in the release of phosphatidylglycerol (PG). PG reacts with a CDP-DG through a cardiolipin synthase resulting in the release of CL and cytidine monophosphate. Cardiolipin remodelling begins with the removal of an acyl chain to form 1-monolysocardiolipin (1-MLCL) via the lipase Cld1p. This is followed by the enzyme Taz1p transferring an acyl chain from a phospholipid (e.g. phosphatidylcholine) to reform cardiolipin.

Reactions and transport:
1. Hydrogen Ion + Glycerone phosphate + NADPH => NADP + Glycerol 3-phosphate
2. (2E)-Hexadecenoyl-CoA + Glycerol 3-phosphate => Coenzyme A + 1-palmitoylglycerol 3-phosphate; catalyst: Glycerol-3-phosphate O-acyltransferase (GPT2, SCT1)
3. Palmityl-CoA + 1-palmitoylglycerol 3-phosphate => Coenzyme A + PA(10:0/14:0); catalyst: oleoyl-CoA: lysophosphatidate acyltransferase (LOA1, ALE1, TGL4, SLC1, TGL5)
4. Transport: PA(10:0/14:0) [Mitochondrial Outer Membrane] => PA(10:0/14:0) [Inner Membrane]; transporter: Ups1/Mdm35p heterodimer (UPS1, MDM35)
5. Transport: PA(10:0/14:0) [Endoplasmic Reticulum] => PA(10:0/14:0) [Mitochondrial Outer Membrane]; transporter: ERMES COMPLEX (MMM1, MDM12, MDM10, MDM34)
6. PA(10:0/14:0) + Cytidine triphosphate + Hydrogen Ion => CDP-DG(10:0/14:0) + Pyrophosphate; catalyst: Phosphatidate cytidylyltransferase (CDS1, TAM41); EC 2.7.7.41
7. CDP-DG(10:0/14:0) + Glycerol 3-phosphate => Cytidine monophosphate + PGP(16:0/16:0) + Hydrogen Ion; catalyst: CDP-diacylglycerol--glycerol-3-phosphate 3-phosphatidyltransferase (PGS1); EC 2.7.8.5
8. Water + PGP(16:0/16:0) => PG(16:0/16:0) + Phosphate; catalyst: Phosphatidylglycerophosphatase GEP4, mitochondrial (GEP4); EC 3.1.3.27
9. PG(16:0/16:0) + CDP-DG(14:1(9Z)/24:0) => Cytidine monophosphate + CL(10:0/14:0/14:1(9Z)/24:0) + Hydrogen Ion; catalyst: Cardiolipin synthase (CMP-forming) (CRD1); EC 2.7.8.41
10. CL(10:0/14:0/14:1(9Z)/24:0) => CL(10:0/14:0/14:1(9Z)/24:0) (the change is not specified)
11. CL(10:0/14:0/14:1(9Z)/24:0) => 1-MLCL(0:0/10:0/14:0/14:1(9Z)); catalyst: lipase Cldp1 (CENPK1137D_3078)
12. 1-MLCL(0:0/10:0/14:0/14:1(9Z)) => 2-MLCL(10:0/14:0/14:1(9Z)/0:0)
13. 2-MLCL(10:0/14:0/14:1(9Z)/0:0) => 2-MLCL(10:0/14:0/14:1(9Z)/0:0) (the change is not specified)
14. 2-MLCL(10:0/14:0/14:1(9Z)/0:0) => CL(10:0/14:0/14:1(9Z)/24:0); catalyst: transacylase Taz1p (CENPK1137D_1833)

Proteins:
Glycerol-3-phosphate O-acyltransferase 2 (GPT2, P36148); Glycerol-3-phosphate O-acyltransferase 1 (SCT1, P32784); acyl-CoA:lyso-phospholipid acyltransferase (ALE1, Q08548); Probable 1-acyl-sn-glycerol-3-phosphate acyltransferase (SLC1, P33333); Lipase 4 (TGL4, P36165); Lysophosphatidic acid:oleoyl-CoA acyltransferase 1 (LOA1, Q06508); Lipase 5 (TGL5, Q12043); CDP-diacylglycerol--glycerol-3-phosphate 3-phosphatidyltransferase (PGS1, P25578); Phosphatidate cytidylyltransferase, mitochondrial (TAM41, P53230); Phosphatidylglycerophosphatase GEP4, mitochondrial (GEP4, P38812); Protein UPS1, mitochondrial (UPS1, Q05776); Mitochondrial distribution and morphology protein 34 (MDM34, P53083); Phosphatidate cytidylyltransferase (CDS1, P38221); Mitochondrial distribution and morphology protein 35 (MDM35, O60200); Maintenance of mitochondrial morphology protein 1 (MMM1, P41800); Mitochondrial distribution and morphology protein 10 (MDM10, P18409); Mitochondrial distribution and morphology protein 12 (MDM12, Q92328); Cardiolipin synthase (CMP-forming) (CRD1, Q07560); lipase Cldp1 (CENPK1137D_3078, N1P9W4); transacylase Taz1p (CENPK1137D_1833, N1NWI7)

Metabolites:
(2E)-Hexadecenoyl-CoA; 1-MLCL(0:0/10:0/14:0/14:1(9Z)); 1-palmitoylglycerol 3-phosphate; 2-MLCL(10:0/14:0/14:1(9Z)/0:0); CDP-DG(10:0/14:0); CDP-DG(14:1(9Z)/24:0); CL(10:0/14:0/14:1(9Z)/24:0); Coenzyme A; Cytidine monophosphate; Cytidine triphosphate; Glycerol 3-phosphate; Glycerone phosphate; Hydrogen Ion; NADP; NADPH; PA(10:0/14:0); PG(16:0/16:0); PGP(16:0/16:0); Palmityl-CoA; Phosphate; Pyrophosphate; Water

References:
PMID 8196651, PMID 7961476, PMID 15210723, PMID 7476212, PMID 8789261, PMID 9169874, PMID 11544256, PMID 8196765, PMID 24374639, PMID 7608137, PMID 1332308, PMID 8972579, PMID 8203164